Bacterial chemotaxis - Bacillus subtilis XF-1
KEGG pathway bsx02030
Organism: Bacillus subtilis XF-1 (Prokaryotes > Bacteria > Bacilli > Bacillus)
Derived from the reference map by orthology, which does not show that the pathway is active here.
Class: Cellular Processes > Cell motility

Chemotaxis is the process by which cells sense chemical gradients in their environment and then move towards more favorable conditions. In chemotaxis, events at the receptors control autophosphorylation of the CheA histidine kinase, and the phosphohistidine is the substrate for the response regulator CheY, which catalyzes the transfer of the phosphoryl group to a conserved aspartate. The resulting CheY-P can interact with the switch mechanism in the motor. This interaction causes a change in behavior, such as in direction or speed of rotation of flagella.

Interactions and regulation (reference wiring, genes placed by orthology):
  Key: -> activation, -| inhibition, => induced expression, =| repressed expression, --- binding, -+- dissociation, ..> indirect effect, -/- lost interaction, ... state change.
  cheA -> cheY/ccdB; cheB; cheV (phosphorylation)
  cheB -> mcpC group (mcpC, tlpB, mcpA, tlpA, mcpB, tlpC, C663_1925 [mcp]) (demethylation, inhibition)
  mcpC group -> the complex of cheW + cheA
  cheY/ccdB ..> the complex of fliY + fliM + fliG
  cheY/ccdB -+- cheC
  cheC --- cheD
  cheD -> mcpC group
  the complex of fliY + fliM + fliG ..> the complex of ytxD + motB/ytxE
  cheR -> mcpC group (methylation, inhibition)
  fliY -| cheY/ccdB (dephosphorylation)
  D-Ribose -> rbsB

Genes:
  mcpC (C663_1438): methyl-accepting chemotaxis protein [K03406]
  C663_1925: hypothetical protein [K03406]
  tlpB (C663_2977): methyl-accepting chemotaxis protein [K03406]
  mcpA (C663_2978): methyl-accepting chemotaxis protein [K03406]
  tlpA (C663_2979): methyl-accepting chemotaxis protein [K03406]
  mcpB (C663_2980): methyl-accepting chemotaxis protein [K03406]
  tlpC (C663_0335): methyl-accepting chemotaxis protein [K03406]
  rbsB (C663_3491): ribose ABC transporter (ribose-binding lipoprotein) [K10439]
  cheA (C663_1689): chemotactic two-component sensor histidine kinase [K03407; EC 2.7.13.3]
  cheW (C663_1690): modulation of CheA activity in response to attractants (chemotaxis) [K03408]
  cheY (C663_1679): regulator of chemotaxis and motility [K03413]
  ccdB (C663_1847): putative response regulator (CheY-like protein) [K03413]
  cheC (C663_1691): signal terminating phosphatase of CheR-mediated methylation of methyl-accepting chemotaxis proteins (MCPs) [K03410]
  cheB (C663_1688): chemotaxis-specific methylesterase [K03412; EC 3.1.1.61, 3.5.1.44]
  cheV (C663_1445): coupling protein and response regulator for CheA activity in response to attractants (chemotaxis) [K03415]
  cheD (C663_1692): sequence specific deamidase required for methylation of methyl-accepting chemotaxis proteins (MCPs) by CheR [K03411; EC 3.5.1.44]
  cheR (C663_2145): methyl-accepting chemotaxis proteins (MCPs) methyltransferase [K00575; EC 2.1.1.80]
  fliG (C663_1666): flagellar motor switch protein G [K02410]
  fliM (C663_1677): flagellar motor switch protein [K02416]
  fliY (C663_1678): flagellar motor switching and energizing phosphatase [K02417]
  ytxD (C663_2821): flagellar motor protein [K02556]
  motB (C663_1409): flagellar motor protein MotB [K02557]
  ytxE (C663_2820): flagellar motor protein [K02557]

Compounds on the reference map, across all species:
L-Aspartate; Dipeptide; D-Ribose; D-Galactose; Maltose; Serine

Related pathways:
  Flagellar assembly
